AGORA2 Campylobacter jejuni subsp jejuni LMG 23269: Tyrosine metabolism
Organism: Campylobacter jejuni subsp jejuni LMG 23269
8 reactions and 11 genes.

1. 3, 4-Dihydroxyphenylethyleneglycol:NAD+ Oxidoreductase, EC 1.1.1.1
   3,4-Dihydroxymandelaldehyde + proton + Nicotinamide adenine dinucleotide - reduced <-> 3,4-Dihydroxyphenylethyleneglycol + Nicotinamide adenine dinucleotide  (cytosol)
   Genes: CJE114_RS00990 or WP_002876296.1

2. Arogenate dehydrogenase (NAD+), EC 1.3.1.43
   L-Arogenate + Nicotinamide adenine dinucleotide <-> Carbon dioxide + Nicotinamide adenine dinucleotide - reduced + L-tyrosine  (cytosol)
   Genes: 889244.3.1306_24.peg

3. 2-iminoacetate synthase
   S-Adenosyl-L-methionine + Nicotinamide adenine dinucleotide phosphate - reduced + L-tyrosine <-> 5-Deoxyadenosine + proton + Iminoglycine + L-methionine + Nicotinamide adenine dinucleotide phosphate + p-Cresol  (cytosol)
   Genes: 889244.3.526.peg

4. L tyrosine phenol lyase deaminating pyruvate forming, EC 4.1.99.19
   Water + L-tyrosine -> Ammonium + Phenol + Pyruvate  (cytosol)

5. Tyrosine Transaminase, EC 2.6.1.1, 2.6.1.5, 2.6.1.57, 2.6.1.9
   2-Oxoglutarate + L-tyrosine <-> 3-(4-hydroxyphenyl)pyruvate + L-glutamate  (cytosol)
   Genes: 889244.3.1124_21.peg or 889244.3.1216_17_20.peg or 889244.3.1216_17_20.peg or 889244.3.938_21.peg

6. prephenate dehydrogenase, EC 1.3.1.12
   Nicotinamide adenine dinucleotide + Prephenate -> 3-(4-hydroxyphenyl)pyruvate + Carbon dioxide + Nicotinamide adenine dinucleotide - reduced  (cytosol)
   Genes: 889244.3.1306_24.peg

7. PrephenateNADP+ oxidoreductase(decarboxylating), EC 1.3.1.13
   Nicotinamide adenine dinucleotide phosphate + Prephenate -> 3-(4-hydroxyphenyl)pyruvate + Carbon dioxide + Nicotinamide adenine dinucleotide phosphate - reduced  (cytosol)
   Genes: CJE114_RS02125 or WP_002860599.1

8. ATP:[protein]-L-tyrosine O-phosphotransferase (receptor-type)
   ATP + proton + Protein tyrosine <-> Protein Tyrosine Phosphate + ADP  (cytosol)
   Genes: WP_002869905.1 or WP_002876003.1